One subsystem of miBC2022_Anaerotardibacter_muris_CLA_AA_M13-draft (thh32/MiMiC2), a genome-scale metabolic model of an organism or community that the file does not name: 7 reactions and 2 genes.

reaction | equation | compartment | EC | gene rule | PMID
Succinate:(acceptor) oxidoreductase | H+ + FAD + Succinate => Fumarate + FADH2 | cytosol | 1.3.5.1 | NODE_4_length_184267_cov_51.118079_72832_71123 | -
fumarate reductase | Fumarate + Menaquinol 8 => Succinate + Menaquinone 8 | cytosol | 1.3.5.1 | NODE_4_length_184267_cov_51.118079_72835_71126 | -
fumarate reductase complex (i.e. FRD, involved in anaerobic respiration, repressed in aerobic respiration) | Succinate + Ubiquinone-8 => Fumarate + Ubiquinol-8 | cytosol | 1.3.5.1 | NODE_4_length_184267_cov_51.118079_72832_71123 | -
fumarate reductase | Fumarate + 2-Demethylmenaquinol 8 => Succinate + 2-Demethylmenaquinone 8 | cytosol | 1.3.5.1 | NODE_4_length_184267_cov_51.118079_72835_71126 | -
Succinic dehydrogenase | Succinate + Ubiquinone-6 => Fumarate + Ubiquinol-6 | cytosol | 1.3.5.1 | NODE_4_length_184267_cov_51.118079_72832_71123 | -
succinate dehydrogenase (menaquinol 7:0 proton) | Fumarate [cytosol] + mql7 [extracellular space] <=> Succinate [cytosol] + Menaquinone 7 [extracellular space] | several | 1.3.5.1 | NODE_4_length_184267_cov_51.118079_72835_71126 | -
succinate dehydrogenase (methylmenaquinol 7: 0proton) | Fumarate [cytosol] + methymenaquinol 7 [extracellular space] => Succinate [cytosol] + methylmenaquinone 7 [extracellular space] | several | 1.3.5.1 | NODE_4_length_184267_cov_51.118079_72835_71126 | -

Genes: NODE_4_length_184267_cov_51.118079_72832_71123, NODE_4_length_184267_cov_51.118079_72835_71126

Subsystem: aerobic respiration III (alternative oxidase pathway)